3B05 (sirno/niche_expansion_data): Valine, leucine and isoleucine degradation
Organism: an organism or community that the file does not name
7 reactions and 3 genes.
The model file names no subsystems; reactions are grouped by the subsystem or pathway that their identifiers have in BiGG, VMH, KEGG or MetaCyc, so a group may be only a fragment of its pathway.

1. 3-hydroxyacyl-CoA dehydratase (3-hydroxyisobutyryl-CoA) (mitochondria), EC 4.2.1.17
   H2O + 2-Methylprop-2-enoyl-CoA -> (S)-3-Hydroxyisobutyryl-CoA  (cytosol)

2. 2 Methylprop 2 enoyl CoA  2 Methylbut 2 enoyl CoA, EC 4.2.1.17
   H2O + Trans-2-Methylbut-2-enoyl-CoA <-> (S)-3-Hydroxy-2-methylbutyryl-CoA  (cytosol)
   Genes: SEED_fig_75687_3_peg_1660

3. 3 hydroxyacyl CoA dehydrogenase  2 Methylacetoacetyl CoA, EC 1.1.1.35
   NAD+ + (S)-3-Hydroxy-2-methylbutyryl-CoA <-> H+ + NADH + 2-Methyl-3-acetoacetyl-CoA  (cytosol)

4. 2-Methylacetyl-CoA thiolase, EC 2.3.1.9
   CoA + 2-Methyl-3-acetoacetyl-CoA -> Acetyl-CoA + Propanoyl-CoA  (cytosol)
   Genes: SEED_fig_75687_3_peg_334

5. 2-oxoisovalerate dehydrogenase (acylating; 4-methyl-2-oxopentaoate), EC 1.2.1.25
   4-Methyl-2-oxopentanoate + CoA + NAD+ -> CO2 + NADH + Isovaleryl-CoA  (cytosol)
   Genes: SEED_fig_75687_3_peg_1922

6. 2-oxoisovalerate dehydrogenase (acylating; 3-methyl-2-oxobutanoate), EC 1.2.1.25
   3-Methyl-2-oxobutanoate + CoA + NAD+ -> CO2 + NADH + Isobutyryl-CoA  (cytosol)
   Genes: SEED_fig_75687_3_peg_1922

7. 2-oxoisovalerate dehydrogenase (acylating; 3-methyl-2-oxopentanoate), EC 1.2.1.25
   (S)-3-Methyl-2-oxopentanoate + CoA + NAD+ -> CO2 + NADH + 2-Methylbutanoyl-CoA  (cytosol)
   Genes: SEED_fig_75687_3_peg_1922

Genes: SEED_fig_75687_3_peg_1660, SEED_fig_75687_3_peg_334, SEED_fig_75687_3_peg_1922